One subsystem of Model Exported from COBRA Toolbox (emilpaulitz/PCM), a genome-scale metabolic model of an organism or community that the file does not name: 152 reactions and 2 genes (part 2 of 2).

78. phytyl ester synthase, EC 2.3.1.-
   [FA0705] CoA 16:1(7Z) [cis-hexadec-7-enoyl-CoA] [chloroplastMembrane] + [GL0201] DG(18:2(9Z,12Z)/16:2(7Z,10Z)), prokaryotic [chloroplastMembrane] → CoA [chloroplast] + [GL0301] TG(16:1(7Z)_16:2(7Z,10Z)_18:2(9Z,12Z)) [plastoglobuli]
   Genes: ATZin9_1G50640 or ATZin9_3G35740

79. phytyl ester synthase, EC 2.3.1.-
   [FA0705] CoA 16:1(7Z) [cis-hexadec-7-enoyl-CoA] [chloroplastMembrane] + [GL0201] DG(18:2(9Z,12Z)/16:3(7Z,10Z,13Z)), prokaryotic [chloroplastMembrane] → CoA [chloroplast] + [GL0301] TG(16:1(7Z)_16:3(7Z,10Z,13Z)_18:2(9Z,12Z)) [plastoglobuli]
   Genes: ATZin9_1G50640 or ATZin9_3G35740

80. phytyl ester synthase, EC 2.3.1.-
   [FA0705] CoA 16:1(7Z) [cis-hexadec-7-enoyl-CoA] [chloroplastMembrane] + [GL0201] DG(18:3(9Z,12Z,15Z)/16:2(7Z,10Z)), prokaryotic [chloroplastMembrane] → CoA [chloroplast] + [GL0301] TG(16:1(7Z)_16:2(7Z,10Z)_18:3(9Z,12Z,15Z)) [plastoglobuli]
   Genes: ATZin9_1G50640 or ATZin9_3G35740

81. phytyl ester synthase, EC 2.3.1.-
   [FA0705] CoA 16:1(7Z) [cis-hexadec-7-enoyl-CoA] [chloroplastMembrane] + [GL0201] DG(18:3(9Z,12Z,15Z)/16:3(7Z,10Z,13Z)), prokaryotic [chloroplastMembrane] → CoA [chloroplast] + [GL0301] TG(18:3(9Z,12Z,15Z)/16:3(7Z,10Z,13Z)/16:1(7Z)) [plastoglobuli]
   Genes: ATZin9_1G50640 or ATZin9_3G35740

82. phytyl ester synthase, EC 2.3.1.-
   [FA0705] CoA 16:1(7Z) [cis-hexadec-7-enoyl-CoA] [chloroplastMembrane] + [GL0201] DG(18:1(9Z)_18:2(9Z,12Z)) [chloroplastMembrane] → CoA [chloroplast] + [GL0301] TG(16:1(7Z)_18:1(9Z)_18:2(9Z,12Z)) [plastoglobuli]
   Genes: ATZin9_1G50640 or ATZin9_3G35740

83. phytyl ester synthase, EC 2.3.1.-
   [FA0705] CoA 16:1(7Z) [cis-hexadec-7-enoyl-CoA] [chloroplastMembrane] + [GL0201] DG(18:2(9Z,12Z)/18:2(9Z,12Z)) [chloroplastMembrane] → CoA [chloroplast] + [GL0301] TG(16:1(7Z)_18:2(9Z,12Z)_18:2(9Z,12Z)) [plastoglobuli]
   Genes: ATZin9_1G50640 or ATZin9_3G35740

84. phytyl ester synthase, EC 2.3.1.-
   [FA0705] CoA 16:1(7Z) [cis-hexadec-7-enoyl-CoA] [chloroplastMembrane] + [GL0201] DG(18:2(9Z,12Z)_18:3(9Z,12Z,15Z)) [chloroplastMembrane] → CoA [chloroplast] + [GL0301] TG(16:1(7Z)_18:2(9Z,12Z)_18:3(9Z,12Z,15Z)) [plastoglobuli]
   Genes: ATZin9_1G50640 or ATZin9_3G35740

85. phytyl ester synthase, EC 2.3.1.-
   [FA0705] CoA 16:1(7Z) [cis-hexadec-7-enoyl-CoA] [chloroplastMembrane] + [GL0201] DG(18:3(9Z,12Z,15Z)/18:3(9Z,12Z,15Z)) [chloroplastMembrane] → CoA [chloroplast] + [GL0301] TG(18:3(9Z,12Z,15Z)/18:3(9Z,12Z,15Z)/16:1(7Z)) [plastoglobuli]
   Genes: ATZin9_1G50640 or ATZin9_3G35740

86. phytyl ester synthase, EC 2.3.1.-
   [FA0705] CoA 16:2(7Z,10Z) [(7Z,10Z)-Hexadecadienoyl-CoA] [chloroplastMembrane] + [GL0201] DG(16:0/16:0) [chloroplastMembrane] → CoA [chloroplast] + [GL0301] TG(16:0/16:0/16:2(7Z,10Z)) [plastoglobuli]
   Genes: ATZin9_1G50640 or ATZin9_3G35740

87. phytyl ester synthase, EC 2.3.1.-
   [FA0706] 16:0-acp [Hexadecanoyl-[acyl-carrier-protein]] [chloroplast] + [GL0201] DG(16:1(7Z)_16:2(7Z,10Z)) [chloroplastMembrane] → holo-[acyl-carrier-protein] [chloroplast] + [GL0301] TG(16:0_16:1(7Z)_16:2(7Z,10Z)) [plastoglobuli]
   Genes: ATZin9_1G50640 or ATZin9_3G35740

88. phytyl ester synthase, EC 2.3.1.-
   [FA0705] CoA 16:2(7Z,10Z) [(7Z,10Z)-Hexadecadienoyl-CoA] [chloroplastMembrane] + [GL0201] DG(16:1(7Z)_16:0) [chloroplastMembrane] → CoA [chloroplast] + [GL0301] TG(16:0_16:1(7Z)_16:2(7Z,10Z)) [plastoglobuli]
   Genes: ATZin9_1G50640 or ATZin9_3G35740

89. phytyl ester synthase, EC 2.3.1.-
   [FA0705] CoA 16:2(7Z,10Z) [(7Z,10Z)-Hexadecadienoyl-CoA] [chloroplastMembrane] + [GL0201] DG(16:1(7Z)/16:1(7Z)) [chloroplastMembrane] → CoA [chloroplast] + [GL0301] TG(16:1(7Z)_16:1(7Z)_16:2(7Z,10Z)) [plastoglobuli]
   Genes: ATZin9_1G50640 or ATZin9_3G35740

90. phytyl ester synthase, EC 2.3.1.-
   [FA0705] CoA 16:2(7Z,10Z) [(7Z,10Z)-Hexadecadienoyl-CoA] [chloroplastMembrane] + [GL0201] DG(16:1(7Z)_16:2(7Z,10Z)) [chloroplastMembrane] → CoA [chloroplast] + [GL0301] TG(16:1(7Z)_16:2(7Z,10Z)_16:2(7Z,10Z)) [plastoglobuli]
   Genes: ATZin9_1G50640 or ATZin9_3G35740

91. phytyl ester synthase, EC 2.3.1.-
   [FA0705] CoA 16:2(7Z,10Z) [(7Z,10Z)-Hexadecadienoyl-CoA] [chloroplastMembrane] + [GL0201] DG(16:2(7Z,10Z)/16:2(7Z,10Z)) [chloroplastMembrane] → CoA [chloroplast] + [GL0301] TG(16:2(7Z,10Z)/16:2(7Z,10Z)/16:2(7Z,10Z)) [plastoglobuli]
   Genes: ATZin9_1G50640 or ATZin9_3G35740

92. phytyl ester synthase, EC 2.3.1.-
   [FA0705] CoA 16:2(7Z,10Z) [(7Z,10Z)-Hexadecadienoyl-CoA] [chloroplastMembrane] + [GL0201] DG(16:2(7Z,10Z)/16:3(7Z,10Z,13Z)) [chloroplastMembrane] → CoA [chloroplast] + [GL0301] TG(16:2(7Z,10Z)_16:2(7Z,10Z)_16:3(7Z,10Z,13Z)) [plastoglobuli]
   Genes: ATZin9_1G50640 or ATZin9_3G35740

93. phytyl ester synthase, EC 2.3.1.-
   [FA0705] CoA 16:2(7Z,10Z) [(7Z,10Z)-Hexadecadienoyl-CoA] [chloroplastMembrane] + [GL0201] DG(18:1(9Z)/16:0), prokaryotic [chloroplastMembrane] → CoA [chloroplast] + [GL0301] TG(16:0_16:2(7Z,10Z)_18:1(9Z)) [plastoglobuli]
   Genes: ATZin9_1G50640 or ATZin9_3G35740

94. phytyl ester synthase, EC 2.3.1.-
   [FA0705] CoA 16:2(7Z,10Z) [(7Z,10Z)-Hexadecadienoyl-CoA] [chloroplastMembrane] + [GL0201] DG(18:1(9Z)/16:1(7Z)), prokaryotic [chloroplastMembrane] → CoA [chloroplast] + [GL0301] TG(16:1(7Z)_16:2(7Z,10Z)_18:1(9Z)) [plastoglobuli]
   Genes: ATZin9_1G50640 or ATZin9_3G35740

95. phytyl ester synthase, EC 2.3.1.-
   [FA0705] CoA 16:2(7Z,10Z) [(7Z,10Z)-Hexadecadienoyl-CoA] [chloroplastMembrane] + [GL0201] DG(16:0/18:3(9Z,12Z,15Z)), eukaryotic [chloroplastMembrane] → CoA [chloroplast] + [GL0301] TG(16:0_16:2(7Z,10Z)_18:3(9Z,12Z,15Z)) [plastoglobuli]
   Genes: ATZin9_1G50640 or ATZin9_3G35740

96. phytyl ester synthase, EC 2.3.1.-
   [FA0705] CoA 16:2(7Z,10Z) [(7Z,10Z)-Hexadecadienoyl-CoA] [chloroplastMembrane] + [GL0201] DG(18:1(9Z)/16:2(7Z,10Z)), prokaryotic [chloroplastMembrane] → CoA [chloroplast] + [GL0301] TG(16:2(7Z,10Z)_16:2(7Z,10Z)_18:1(9Z)) [plastoglobuli]
   Genes: ATZin9_1G50640 or ATZin9_3G35740

97. phytyl ester synthase, EC 2.3.1.-
   [FA0705] CoA 16:2(7Z,10Z) [(7Z,10Z)-Hexadecadienoyl-CoA] [chloroplastMembrane] + [GL0201] DG(18:2(9Z,12Z)/16:1(7Z)), prokaryotic [chloroplastMembrane] → CoA [chloroplast] + [GL0301] TG(16:1(7Z)_16:2(7Z,10Z)_18:2(9Z,12Z)) [plastoglobuli]
   Genes: ATZin9_1G50640 or ATZin9_3G35740

98. phytyl ester synthase, EC 2.3.1.-
   [FA0706] 16:0-acp [Hexadecanoyl-[acyl-carrier-protein]] [chloroplast] + [GL0201] DG(16:2(7Z,10Z)/16:2(7Z,10Z)) [chloroplastMembrane] → holo-[acyl-carrier-protein] [chloroplast] + [GL0301] TG(16:2(7Z,10Z)/16:2(7Z,10Z)/16:0) [plastoglobuli]
   Genes: ATZin9_1G50640 or ATZin9_3G35740

99. phytyl ester synthase, EC 2.3.1.-
   [FA0705] CoA 16:2(7Z,10Z) [(7Z,10Z)-Hexadecadienoyl-CoA] [chloroplastMembrane] + [GL0201] DG(18:2(9Z,12Z)/16:2(7Z,10Z)), prokaryotic [chloroplastMembrane] → CoA [chloroplast] + [GL0301] TG(16:2(7Z,10Z)_16:2(7Z,10Z)_18:2(9Z,12Z)) [plastoglobuli]
   Genes: ATZin9_1G50640 or ATZin9_3G35740

100. phytyl ester synthase, EC 2.3.1.-
   [FA0705] CoA 16:2(7Z,10Z) [(7Z,10Z)-Hexadecadienoyl-CoA] [chloroplastMembrane] + [GL0201] DG(18:2(9Z,12Z)/16:3(7Z,10Z,13Z)), prokaryotic [chloroplastMembrane] → CoA [chloroplast] + [GL0301] TG(16:2(7Z,10Z)_16:3(7Z,10Z,13Z)_18:2(9Z,12Z)) [plastoglobuli]
   Genes: ATZin9_1G50640 or ATZin9_3G35740

101. phytyl ester synthase, EC 2.3.1.-
   [FA0705] CoA 16:2(7Z,10Z) [(7Z,10Z)-Hexadecadienoyl-CoA] [chloroplastMembrane] + [GL0201] DG(18:3(9Z,12Z,15Z)/16:2(7Z,10Z)), prokaryotic [chloroplastMembrane] → CoA [chloroplast] + [GL0301] TG(16:2(7Z,10Z)_16:2(7Z,10Z)_18:3(9Z,12Z,15Z)) [plastoglobuli]
   Genes: ATZin9_1G50640 or ATZin9_3G35740

102. phytyl ester synthase, EC 2.3.1.-
   [FA0705] CoA 16:2(7Z,10Z) [(7Z,10Z)-Hexadecadienoyl-CoA] [chloroplastMembrane] + [GL0201] DG(18:3(9Z,12Z,15Z)/16:3(7Z,10Z,13Z)), prokaryotic [chloroplastMembrane] → CoA [chloroplast] + [GL0301] TG(16:2(7Z,10Z)_16:3(7Z,10Z,13Z)_18:3(9Z,12Z,15Z)) [plastoglobuli]
   Genes: ATZin9_1G50640 or ATZin9_3G35740

103. phytyl ester synthase, EC 2.3.1.-
   [FA0705] CoA 16:2(7Z,10Z) [(7Z,10Z)-Hexadecadienoyl-CoA] [chloroplastMembrane] + [GL0201] DG(18:1(9Z)_18:2(9Z,12Z)) [chloroplastMembrane] → CoA [chloroplast] + [GL0301] TG(16:2(7Z,10Z)_18:1(9Z)_18:2(9Z,12Z)) [plastoglobuli]
   Genes: ATZin9_1G50640 or ATZin9_3G35740

104. phytyl ester synthase, EC 2.3.1.-
   [FA0705] CoA 16:2(7Z,10Z) [(7Z,10Z)-Hexadecadienoyl-CoA] [chloroplastMembrane] + [GL0201] DG(18:2(9Z,12Z)/18:2(9Z,12Z)) [chloroplastMembrane] → CoA [chloroplast] + [GL0301] TG(16:2(7Z,10Z)_18:2(9Z,12Z)_18:2(9Z,12Z)) [plastoglobuli]
   Genes: ATZin9_1G50640 or ATZin9_3G35740

105. phytyl ester synthase, EC 2.3.1.-
   [FA0705] CoA 16:2(7Z,10Z) [(7Z,10Z)-Hexadecadienoyl-CoA] [chloroplastMembrane] + [GL0201] DG(18:2(9Z,12Z)_18:3(9Z,12Z,15Z)) [chloroplastMembrane] → CoA [chloroplast] + [GL0301] TG(16:2(7Z,10Z)_18:2(9Z,12Z)_18:3(9Z,12Z,15Z)) [plastoglobuli]
   Genes: ATZin9_1G50640 or ATZin9_3G35740

106. phytyl ester synthase, EC 2.3.1.-
   [FA0705] CoA 16:2(7Z,10Z) [(7Z,10Z)-Hexadecadienoyl-CoA] [chloroplastMembrane] + [GL0201] DG(18:3(9Z,12Z,15Z)/18:3(9Z,12Z,15Z)) [chloroplastMembrane] → CoA [chloroplast] + [GL0301] TG(16:2(7Z,10Z)_18:3(9Z,12Z,15Z)_18:3(9Z,12Z,15Z)) [plastoglobuli]
   Genes: ATZin9_1G50640 or ATZin9_3G35740

107. phytyl ester synthase, EC 2.3.1.-
   [FA0705] CoA 16:3(7Z,10Z,13Z) [(7Z,10Z,13Z)-Hexadecatrienoyl-CoA] [chloroplastMembrane] + [GL0201] DG(16:0/16:0) [chloroplastMembrane] → CoA [chloroplast] + [GL0301] TG(16:0/16:0/16:3(7Z,10Z,13Z)) [plastoglobuli]
   Genes: ATZin9_1G50640 or ATZin9_3G35740

108. phytyl ester synthase, EC 2.3.1.-
   [FA0705] CoA 16:3(7Z,10Z,13Z) [(7Z,10Z,13Z)-Hexadecatrienoyl-CoA] [chloroplastMembrane] + [GL0201] DG(16:1(7Z)_16:0) [chloroplastMembrane] → CoA [chloroplast] + [GL0301] TG(16:1(7Z)/16:0/16:3(7Z,10Z,13Z)) [plastoglobuli]
   Genes: ATZin9_1G50640 or ATZin9_3G35740

109. phytyl ester synthase, EC 2.3.1.-
   [FA0706] 16:0-acp [Hexadecanoyl-[acyl-carrier-protein]] [chloroplast] + [GL0201] DG(16:2(7Z,10Z)/16:3(7Z,10Z,13Z)) [chloroplastMembrane] → holo-[acyl-carrier-protein] [chloroplast] + [GL0301] TG(16:2(7Z,10Z)/16:3(7Z,10Z,13Z)/16:0) [plastoglobuli]
   Genes: ATZin9_1G50640 or ATZin9_3G35740

110. phytyl ester synthase, EC 2.3.1.-
   [FA0705] CoA 16:3(7Z,10Z,13Z) [(7Z,10Z,13Z)-Hexadecatrienoyl-CoA] [chloroplastMembrane] + [GL0201] DG(16:1(7Z)/16:1(7Z)) [chloroplastMembrane] → CoA [chloroplast] + [GL0301] TG(16:1(7Z)/16:1(7Z)/16:3(7Z,10Z,13Z)) [plastoglobuli]
   Genes: ATZin9_1G50640 or ATZin9_3G35740

111. phytyl ester synthase, EC 2.3.1.-
   [FA0705] CoA 16:3(7Z,10Z,13Z) [(7Z,10Z,13Z)-Hexadecatrienoyl-CoA] [chloroplastMembrane] + [GL0201] DG(16:1(7Z)_16:2(7Z,10Z)) [chloroplastMembrane] → CoA [chloroplast] + [GL0301] TG(16:1(7Z)_16:2(7Z,10Z)_16:3(7Z,10Z,13Z)) [plastoglobuli]
   Genes: ATZin9_1G50640 or ATZin9_3G35740

112. phytyl ester synthase, EC 2.3.1.-
   [FA0705] CoA 16:3(7Z,10Z,13Z) [(7Z,10Z,13Z)-Hexadecatrienoyl-CoA] [chloroplastMembrane] + [GL0201] DG(16:2(7Z,10Z)/16:2(7Z,10Z)) [chloroplastMembrane] → CoA [chloroplast] + [GL0301] TG(16:2(7Z,10Z)_16:2(7Z,10Z)_16:3(7Z,10Z,13Z)) [plastoglobuli]
   Genes: ATZin9_1G50640 or ATZin9_3G35740

113. phytyl ester synthase, EC 2.3.1.-
   [FA0705] CoA 16:3(7Z,10Z,13Z) [(7Z,10Z,13Z)-Hexadecatrienoyl-CoA] [chloroplastMembrane] + [GL0201] DG(16:2(7Z,10Z)/16:3(7Z,10Z,13Z)) [chloroplastMembrane] → CoA [chloroplast] + [GL0301] TG(16:2(7Z,10Z)/16:3(7Z,10Z,13Z)/16:3(7Z,10Z,13Z)) [plastoglobuli]
   Genes: ATZin9_1G50640 or ATZin9_3G35740

114. phytyl ester synthase, EC 2.3.1.-
   [FA0705] CoA 16:3(7Z,10Z,13Z) [(7Z,10Z,13Z)-Hexadecatrienoyl-CoA] [chloroplastMembrane] + [GL0201] DG(18:1(9Z)/16:0), prokaryotic [chloroplastMembrane] → CoA [chloroplast] + [GL0301] TG(18:1(9Z)/16:0/16:3(7Z,10Z,13Z)) [plastoglobuli]
   Genes: ATZin9_1G50640 or ATZin9_3G35740

115. phytyl ester synthase, EC 2.3.1.-
   [FA0705] CoA 16:3(7Z,10Z,13Z) [(7Z,10Z,13Z)-Hexadecatrienoyl-CoA] [chloroplastMembrane] + [GL0201] DG(18:1(9Z)/16:1(7Z)), prokaryotic [chloroplastMembrane] → CoA [chloroplast] + [GL0301] TG(18:1(9Z)/16:1(7Z)/16:3(7Z,10Z,13Z)) [plastoglobuli]
   Genes: ATZin9_1G50640 or ATZin9_3G35740

116. phytyl ester synthase, EC 2.3.1.-
   [FA0705] CoA 16:3(7Z,10Z,13Z) [(7Z,10Z,13Z)-Hexadecatrienoyl-CoA] [chloroplastMembrane] + [GL0201] DG(16:0/18:3(9Z,12Z,15Z)), eukaryotic [chloroplastMembrane] → CoA [chloroplast] + [GL0301] TG(16:0_16:3(7Z,10Z,13Z)_18:3(9Z,12Z,15Z)) [plastoglobuli]
   Genes: ATZin9_1G50640 or ATZin9_3G35740

117. phytyl ester synthase, EC 2.3.1.-
   [FA0705] CoA 16:3(7Z,10Z,13Z) [(7Z,10Z,13Z)-Hexadecatrienoyl-CoA] [chloroplastMembrane] + [GL0201] DG(18:1(9Z)/16:2(7Z,10Z)), prokaryotic [chloroplastMembrane] → CoA [chloroplast] + [GL0301] TG(16:2(7Z,10Z)_16:3(7Z,10Z,13Z)_18:1(9Z)) [plastoglobuli]
   Genes: ATZin9_1G50640 or ATZin9_3G35740

118. phytyl ester synthase, EC 2.3.1.-
   [FA0705] CoA 16:3(7Z,10Z,13Z) [(7Z,10Z,13Z)-Hexadecatrienoyl-CoA] [chloroplastMembrane] + [GL0201] DG(18:2(9Z,12Z)/16:1(7Z)), prokaryotic [chloroplastMembrane] → CoA [chloroplast] + [GL0301] TG(16:1(7Z)_16:3(7Z,10Z,13Z)_18:2(9Z,12Z)) [plastoglobuli]
   Genes: ATZin9_1G50640 or ATZin9_3G35740

119. phytyl ester synthase, EC 2.3.1.-
   [FA0705] CoA 16:3(7Z,10Z,13Z) [(7Z,10Z,13Z)-Hexadecatrienoyl-CoA] [chloroplastMembrane] + [GL0201] DG(18:2(9Z,12Z)/16:2(7Z,10Z)), prokaryotic [chloroplastMembrane] → CoA [chloroplast] + [GL0301] TG(16:2(7Z,10Z)_16:3(7Z,10Z,13Z)_18:2(9Z,12Z)) [plastoglobuli]
   Genes: ATZin9_1G50640 or ATZin9_3G35740

120. phytyl ester synthase, EC 2.3.1.-
   [FA0706] 16:0-acp [Hexadecanoyl-[acyl-carrier-protein]] [chloroplast] + [GL0201] DG(18:1(9Z)/16:0), prokaryotic [chloroplastMembrane] → holo-[acyl-carrier-protein] [chloroplast] + [GL0301] TG(16:0_16:0_18:1(9Z)) [plastoglobuli]
   Genes: ATZin9_1G50640 or ATZin9_3G35740

121. phytyl ester synthase, EC 2.3.1.-
   [FA0705] CoA 16:3(7Z,10Z,13Z) [(7Z,10Z,13Z)-Hexadecatrienoyl-CoA] [chloroplastMembrane] + [GL0201] DG(18:2(9Z,12Z)/16:3(7Z,10Z,13Z)), prokaryotic [chloroplastMembrane] → CoA [chloroplast] + [GL0301] TG(18:2(9Z,12Z)/16:3(7Z,10Z,13Z)/16:3(7Z,10Z,13Z)) [plastoglobuli]
   Genes: ATZin9_1G50640 or ATZin9_3G35740

122. phytyl ester synthase, EC 2.3.1.-
   [FA0705] CoA 16:3(7Z,10Z,13Z) [(7Z,10Z,13Z)-Hexadecatrienoyl-CoA] [chloroplastMembrane] + [GL0201] DG(18:3(9Z,12Z,15Z)/16:2(7Z,10Z)), prokaryotic [chloroplastMembrane] → CoA [chloroplast] + [GL0301] TG(16:2(7Z,10Z)_16:3(7Z,10Z,13Z)_18:3(9Z,12Z,15Z)) [plastoglobuli]
   Genes: ATZin9_1G50640 or ATZin9_3G35740

123. phytyl ester synthase, EC 2.3.1.-
   [FA0705] CoA 16:3(7Z,10Z,13Z) [(7Z,10Z,13Z)-Hexadecatrienoyl-CoA] [chloroplastMembrane] + [GL0201] DG(18:3(9Z,12Z,15Z)/16:3(7Z,10Z,13Z)), prokaryotic [chloroplastMembrane] → CoA [chloroplast] + [GL0301] TG(18:3(9Z,12Z,15Z)/16:3(7Z,10Z,13Z)/16:3(7Z,10Z,13Z)) [plastoglobuli]
   Genes: ATZin9_1G50640 or ATZin9_3G35740

124. phytyl ester synthase, EC 2.3.1.-
   [FA0705] CoA 16:3(7Z,10Z,13Z) [(7Z,10Z,13Z)-Hexadecatrienoyl-CoA] [chloroplastMembrane] + [GL0201] DG(18:1(9Z)_18:2(9Z,12Z)) [chloroplastMembrane] → CoA [chloroplast] + [GL0301] TG(16:3(7Z,10Z,13Z)_18:1(9Z)_18:2(9Z,12Z)) [plastoglobuli]
   Genes: ATZin9_1G50640 or ATZin9_3G35740

125. phytyl ester synthase, EC 2.3.1.-
   [FA0705] CoA 16:3(7Z,10Z,13Z) [(7Z,10Z,13Z)-Hexadecatrienoyl-CoA] [chloroplastMembrane] + [GL0201] DG(18:2(9Z,12Z)/18:2(9Z,12Z)) [chloroplastMembrane] → CoA [chloroplast] + [GL0301] TG(16:3(7Z,10Z,13Z)_18:2(9Z,12Z)_18:2(9Z,12Z)) [plastoglobuli]
   Genes: ATZin9_1G50640 or ATZin9_3G35740

126. phytyl ester synthase, EC 2.3.1.-
   [FA0705] CoA 16:3(7Z,10Z,13Z) [(7Z,10Z,13Z)-Hexadecatrienoyl-CoA] [chloroplastMembrane] + [GL0201] DG(18:2(9Z,12Z)_18:3(9Z,12Z,15Z)) [chloroplastMembrane] → CoA [chloroplast] + [GL0301] TG(16:3(7Z,10Z,13Z)_18:2(9Z,12Z)_18:3(9Z,12Z,15Z)) [plastoglobuli]
   Genes: ATZin9_1G50640 or ATZin9_3G35740

127. phytyl ester synthase, EC 2.3.1.-
   [FA0705] CoA 16:3(7Z,10Z,13Z) [(7Z,10Z,13Z)-Hexadecatrienoyl-CoA] [chloroplastMembrane] + [GL0201] DG(18:3(9Z,12Z,15Z)/18:3(9Z,12Z,15Z)) [chloroplastMembrane] → CoA [chloroplast] + [GL0301] TG(16:3(7Z,10Z,13Z)_18:3(9Z,12Z,15Z)_18:3(9Z,12Z,15Z)) [plastoglobuli]
   Genes: ATZin9_1G50640 or ATZin9_3G35740

128. phytyl ester synthase, EC 2.3.1.-
   [FA0706] 18:0-acp [Stearoyl-(acyl-carrier-protein)] [chloroplast] + [GL0201] DG(16:0/16:0) [chloroplastMembrane] → holo-[acyl-carrier-protein] [chloroplast] + [GL0301] TG(16:0/16:0/18:0) [plastoglobuli]
   Genes: ATZin9_1G50640 or ATZin9_3G35740

129. phytyl ester synthase, EC 2.3.1.-
   [FA0706] 18:0-acp [Stearoyl-(acyl-carrier-protein)] [chloroplast] + [GL0201] DG(16:1(7Z)_16:0) [chloroplastMembrane] → holo-[acyl-carrier-protein] [chloroplast] + [GL0301] TG(16:1(7Z)/16:0/18:0) [plastoglobuli]
   Genes: ATZin9_1G50640 or ATZin9_3G35740

130. phytyl ester synthase, EC 2.3.1.-
   [FA0706] 18:0-acp [Stearoyl-(acyl-carrier-protein)] [chloroplast] + [GL0201] DG(16:1(7Z)/16:1(7Z)) [chloroplastMembrane] → holo-[acyl-carrier-protein] [chloroplast] + [GL0301] TG(16:1(7Z)/16:1(7Z)/18:0) [plastoglobuli]
   Genes: ATZin9_1G50640 or ATZin9_3G35740

131. phytyl ester synthase, EC 2.3.1.-
   [FA0706] 16:0-acp [Hexadecanoyl-[acyl-carrier-protein]] [chloroplast] + [GL0201] DG(18:1(9Z)/16:1(7Z)), prokaryotic [chloroplastMembrane] → holo-[acyl-carrier-protein] [chloroplast] + [GL0301] TG(16:0_16:1(7Z)_18:1(9Z)) [plastoglobuli]
   Genes: ATZin9_1G50640 or ATZin9_3G35740

132. phytyl ester synthase, EC 2.3.1.-
   [FA0706] 18:0-acp [Stearoyl-(acyl-carrier-protein)] [chloroplast] + [GL0201] DG(16:1(7Z)_16:2(7Z,10Z)) [chloroplastMembrane] → holo-[acyl-carrier-protein] [chloroplast] + [GL0301] TG(16:1(7Z)/16:2(7Z,10Z)/18:0) [plastoglobuli]
   Genes: ATZin9_1G50640 or ATZin9_3G35740

133. phytyl ester synthase, EC 2.3.1.-
   [FA0706] 18:0-acp [Stearoyl-(acyl-carrier-protein)] [chloroplast] + [GL0201] DG(16:2(7Z,10Z)/16:2(7Z,10Z)) [chloroplastMembrane] → holo-[acyl-carrier-protein] [chloroplast] + [GL0301] TG(16:2(7Z,10Z)/16:2(7Z,10Z)/18:0) [plastoglobuli]
   Genes: ATZin9_1G50640 or ATZin9_3G35740

134. phytyl ester synthase, EC 2.3.1.-
   [FA0706] 18:0-acp [Stearoyl-(acyl-carrier-protein)] [chloroplast] + [GL0201] DG(16:2(7Z,10Z)/16:3(7Z,10Z,13Z)) [chloroplastMembrane] → holo-[acyl-carrier-protein] [chloroplast] + [GL0301] TG(16:2(7Z,10Z)/16:3(7Z,10Z,13Z)/18:0) [plastoglobuli]
   Genes: ATZin9_1G50640 or ATZin9_3G35740

135. phytyl ester synthase, EC 2.3.1.-
   [FA0706] 18:0-acp [Stearoyl-(acyl-carrier-protein)] [chloroplast] + [GL0201] DG(18:1(9Z)/16:0), prokaryotic [chloroplastMembrane] → holo-[acyl-carrier-protein] [chloroplast] + [GL0301] TG(18:1(9Z)/16:0/18:0) [plastoglobuli]
   Genes: ATZin9_1G50640 or ATZin9_3G35740

136. phytyl ester synthase, EC 2.3.1.-
   [FA0706] 18:0-acp [Stearoyl-(acyl-carrier-protein)] [chloroplast] + [GL0201] DG(18:1(9Z)/16:1(7Z)), prokaryotic [chloroplastMembrane] → holo-[acyl-carrier-protein] [chloroplast] + [GL0301] TG(18:1(9Z)/16:1(7Z)/18:0) [plastoglobuli]
   Genes: ATZin9_1G50640 or ATZin9_3G35740

137. phytyl ester synthase, EC 2.3.1.-
   [FA0706] 18:0-acp [Stearoyl-(acyl-carrier-protein)] [chloroplast] + [GL0201] DG(16:0/18:3(9Z,12Z,15Z)), eukaryotic [chloroplastMembrane] → holo-[acyl-carrier-protein] [chloroplast] + [GL0301] TG(16:0/18:3(9Z,12Z,15Z)/18:0) [plastoglobuli]
   Genes: ATZin9_1G50640 or ATZin9_3G35740

138. phytyl ester synthase, EC 2.3.1.-
   [FA0706] 18:0-acp [Stearoyl-(acyl-carrier-protein)] [chloroplast] + [GL0201] DG(18:1(9Z)/16:2(7Z,10Z)), prokaryotic [chloroplastMembrane] → holo-[acyl-carrier-protein] [chloroplast] + [GL0301] TG(18:1(9Z)/16:2(7Z,10Z)/18:0) [plastoglobuli]
   Genes: ATZin9_1G50640 or ATZin9_3G35740

139. phytyl ester synthase, EC 2.3.1.-
   [FA0706] 18:0-acp [Stearoyl-(acyl-carrier-protein)] [chloroplast] + [GL0201] DG(18:2(9Z,12Z)/16:1(7Z)), prokaryotic [chloroplastMembrane] → holo-[acyl-carrier-protein] [chloroplast] + [GL0301] TG(18:2(9Z,12Z)/16:1(7Z)/18:0) [plastoglobuli]
   Genes: ATZin9_1G50640 or ATZin9_3G35740

140. phytyl ester synthase, EC 2.3.1.-
   [FA0706] 18:0-acp [Stearoyl-(acyl-carrier-protein)] [chloroplast] + [GL0201] DG(18:2(9Z,12Z)/16:2(7Z,10Z)), prokaryotic [chloroplastMembrane] → holo-[acyl-carrier-protein] [chloroplast] + [GL0301] TG(18:2(9Z,12Z)/16:2(7Z,10Z)/18:0) [plastoglobuli]
   Genes: ATZin9_1G50640 or ATZin9_3G35740

141. phytyl ester synthase, EC 2.3.1.-
   [FA0706] 18:0-acp [Stearoyl-(acyl-carrier-protein)] [chloroplast] + [GL0201] DG(18:2(9Z,12Z)/16:3(7Z,10Z,13Z)), prokaryotic [chloroplastMembrane] → holo-[acyl-carrier-protein] [chloroplast] + [GL0301] TG(18:2(9Z,12Z)/16:3(7Z,10Z,13Z)/18:0) [plastoglobuli]
   Genes: ATZin9_1G50640 or ATZin9_3G35740

142. phytyl ester synthase, EC 2.3.1.-
   [FA0706] 16:0-acp [Hexadecanoyl-[acyl-carrier-protein]] [chloroplast] + [GL0201] DG(16:0/18:3(9Z,12Z,15Z)), eukaryotic [chloroplastMembrane] → holo-[acyl-carrier-protein] [chloroplast] + [GL0301] TG(16:0_16:0_18:3(9Z,12Z,15Z)) [plastoglobuli]
   Genes: ATZin9_1G50640 or ATZin9_3G35740

143. phytyl ester synthase, EC 2.3.1.-
   [FA0706] 18:0-acp [Stearoyl-(acyl-carrier-protein)] [chloroplast] + [GL0201] DG(18:3(9Z,12Z,15Z)/16:2(7Z,10Z)), prokaryotic [chloroplastMembrane] → holo-[acyl-carrier-protein] [chloroplast] + [GL0301] TG(18:3(9Z,12Z,15Z)/16:2(7Z,10Z)/18:0) [plastoglobuli]
   Genes: ATZin9_1G50640 or ATZin9_3G35740

144. phytyl ester synthase, EC 2.3.1.-
   [FA0706] 18:0-acp [Stearoyl-(acyl-carrier-protein)] [chloroplast] + [GL0201] DG(18:3(9Z,12Z,15Z)/16:3(7Z,10Z,13Z)), prokaryotic [chloroplastMembrane] → holo-[acyl-carrier-protein] [chloroplast] + [GL0301] TG(18:3(9Z,12Z,15Z)/16:3(7Z,10Z,13Z)/18:0) [plastoglobuli]
   Genes: ATZin9_1G50640 or ATZin9_3G35740

145. phytyl ester synthase, EC 2.3.1.-
   [FA0706] 18:0-acp [Stearoyl-(acyl-carrier-protein)] [chloroplast] + [GL0201] DG(18:1(9Z)_18:2(9Z,12Z)) [chloroplastMembrane] → holo-[acyl-carrier-protein] [chloroplast] + [GL0301] TG(18:1(9Z)/18:2(9Z,12Z)/18:0) [plastoglobuli]
   Genes: ATZin9_1G50640 or ATZin9_3G35740

146. phytyl ester synthase, EC 2.3.1.-
   [FA0706] 18:0-acp [Stearoyl-(acyl-carrier-protein)] [chloroplast] + [GL0201] DG(18:2(9Z,12Z)/18:2(9Z,12Z)) [chloroplastMembrane] → holo-[acyl-carrier-protein] [chloroplast] + [GL0301] TG(18:2(9Z,12Z)/18:2(9Z,12Z)/18:0) [plastoglobuli]
   Genes: ATZin9_1G50640 or ATZin9_3G35740

147. phytyl ester synthase, EC 2.3.1.-
   [FA0706] 18:0-acp [Stearoyl-(acyl-carrier-protein)] [chloroplast] + [GL0201] DG(18:2(9Z,12Z)_18:3(9Z,12Z,15Z)) [chloroplastMembrane] → holo-[acyl-carrier-protein] [chloroplast] + [GL0301] TG(18:2(9Z,12Z)/18:3(9Z,12Z,15Z)/18:0) [plastoglobuli]
   Genes: ATZin9_1G50640 or ATZin9_3G35740

148. phytyl ester synthase, EC 2.3.1.-
   [FA0706] 18:0-acp [Stearoyl-(acyl-carrier-protein)] [chloroplast] + [GL0201] DG(18:3(9Z,12Z,15Z)/18:3(9Z,12Z,15Z)) [chloroplastMembrane] → holo-[acyl-carrier-protein] [chloroplast] + [GL0301] TG(18:3(9Z,12Z,15Z)/18:3(9Z,12Z,15Z)/18:0) [plastoglobuli]
   Genes: ATZin9_1G50640 or ATZin9_3G35740

149. phytyl ester synthase, EC 2.3.1.-
   [FA0706] 18:1(9Z)-acp [Oleoyl-(acyl-carrier-protein)] [chloroplast] + [GL0201] DG(16:0/16:0) [chloroplastMembrane] → holo-[acyl-carrier-protein] [chloroplast] + [GL0301] TG(16:0_16:0_18:1(9Z)) [plastoglobuli]
   Genes: ATZin9_1G50640 or ATZin9_3G35740

150. phytyl ester synthase, EC 2.3.1.-
   [FA0706] 18:1(9Z)-acp [Oleoyl-(acyl-carrier-protein)] [chloroplast] + [GL0201] DG(16:1(7Z)_16:0) [chloroplastMembrane] → holo-[acyl-carrier-protein] [chloroplast] + [GL0301] TG(16:0_16:1(7Z)_18:1(9Z)) [plastoglobuli]
   Genes: ATZin9_1G50640 or ATZin9_3G35740

151. phytyl ester synthase, EC 2.3.1.-
   [FA0706] 18:1(9Z)-acp [Oleoyl-(acyl-carrier-protein)] [chloroplast] + [GL0201] DG(16:1(7Z)/16:1(7Z)) [chloroplastMembrane] → holo-[acyl-carrier-protein] [chloroplast] + [GL0301] TG(16:1(7Z)_16:1(7Z)_18:1(9Z)) [plastoglobuli]
   Genes: ATZin9_1G50640 or ATZin9_3G35740

152. phytyl ester synthase, EC 2.3.1.-
   [FA0706] 18:1(9Z)-acp [Oleoyl-(acyl-carrier-protein)] [chloroplast] + [GL0201] DG(16:1(7Z)_16:2(7Z,10Z)) [chloroplastMembrane] → holo-[acyl-carrier-protein] [chloroplast] + [GL0301] TG(16:1(7Z)_16:2(7Z,10Z)_18:1(9Z)) [plastoglobuli]
   Genes: ATZin9_1G50640 or ATZin9_3G35740

Subsystem: lipid remodeling, cold stress